AGORA2 Acinetobacter baumannii AB 1594 8: Unassigned
Organism: Acinetobacter baumannii AB 1594 8
5 reactions and 4 genes.

1. Propanoate:CoA ligase (AMP-forming) irreversible (r0318i)
   ATP + H+ + Propionate -> Propinol adenylate + Diphosphate  (cytosol)
   Genes: B743_RS0109325

2. Propinol Adenylate:Coa Ligase (AMP-Forming) Ec:6.2.1.17 Ec:6.2.1.1 (r0220)
   Propinol adenylate + CoA <-> AMP + H+ + Propanoyl-CoA  (cytosol)
   Genes: B743_RS0109325

3. ATP:(R)-Glycerate 3-Phosphotransferase Ec:2.7.1.31 (r0339)
   ATP + D-glycerate -> 3-Phospho-D-glycerate + ADP + H+  (cytosol)
   Genes: B743_RS0100835

4. Isocitrate:NADP+ Oxidoreductase (Decarboxylating) Ec:1.1.1.42 (r0422)
   Isocitrate + NADP+ <-> oxalatosuccinate(3-) + H+ + NADPH  (cytosol)
   Genes: B743_RS0104775 or B743_RS0116415

5. Oxalosuccinate:NADP+ Oxidoreductase (Decarboxylating) Ec:1.1.1.42 (r0082)
   oxalatosuccinate(3-) + H+ -> 2-Oxoglutarate + CO2  (cytosol)
   Genes: B743_RS0116415 or B743_RS0104775